One subsystem of EMBL GEMs Peptoniphilus grossensis ph5, a genome-scale metabolic model of Peptoniphilus grossensis ph5: 5 reactions and 2 genes.
The model file names no subsystems; reactions are grouped by the subsystem or pathway that their identifiers have in BiGG, VMH, KEGG or MetaCyc, so a group may be only a fragment of its pathway.

- O2 + Catechol => 2 H+ + Cis,cis-Muconate in the cytosol. Catechol 1,2-dioxygenase; (EC 1.13.11.1), no gene assigned.
- H+ + Cis,cis-Muconate <=> Mucolactone in the cytosol. Muconate cycloisomerase (EC 5.5.1.1), encoded by HGPG_RS03790.
- Mucolactone <=> 5-Oxo-4,5-dihydrofuran-2-acetate in the cytosol. Mucolactone isomerase (EC 5.3.3.4), no gene assigned.
- H2O + 5-Oxo-4,5-dihydrofuran-2-acetate => H+ + 3-Oxoadipate in the cytosol. 3-oxoadipate enol-lactone hydrolase (EC 3.1.1.24), encoded by HGPG_RS08450.
- Succinyl-CoA + 3-Oxoadipate => 3-Oxoadipyl-CoA + Succinate in the cytosol. 3-oxoadipate CoA-transferase (EC 2.8.3.6), no gene assigned.

Subsystem: Aromatic Compounds Degradation, B Ketoadipate pathway